One subsystem of AGORA2 Veillonella atypica KON, a genome-scale metabolic model of Veillonella atypica KON, version 2.01: 10 reactions and 18 genes.

1. 2-Hydroxybutyrate:NAD+ Oxidoreductase, EC 1.1.1.27
   2-Hydroxybutyrate + NAD+ <-> 2-Oxobutanoate + H+ + NADH  (cytosol)
   Genes: WP_038148760.1 or VAHSUH02_RS09480
   Rhea 36374; KEGG R01000; MetaNetX MNXR94796

2. 2-Oxobutanoate formate lyase, EC 2.3.1.54
   2-Oxobutanoate + CoA -> Formate + Propanoyl-CoA  (cytosol)
   Genes: VAHSUH02_RS03130 or VAHSUH02_RS03135
   MetaNetX MNXR3938

3. Phosphate acetyltransferase, EC 2.3.1.8
   phosphate + Propanoyl-CoA -> CoA + Propanoyl phosphate  (cytosol)
   Genes: VAHSUH02_RS07920 or pta
   MetaNetX MNXR4501

4. Propionate kinase, EC 2.7.2.1
   ADP + Propanoyl phosphate <-> ATP + Propionate  (cytosol)
   Genes: VAHSUH02_RS07200 or WP_005382585.1
   MetaNetX MNXR4375

5. S 2 Methyl 3 oxopropanoyl CoA pyruvate carboxyltransferase
   (S)-methylmalonyl-CoA(5-) + Pyruvate <-> Oxaloacetate + Propanoyl-CoA  (cytosol)
   Genes: VAHSUH02_RS09160
   MetaNetX MNXR84576

6. Malonyl CoA pyruvate carboxytransferase
   Malonyl-CoA + Pyruvate <-> Acetyl-CoA + Oxaloacetate  (cytosol)
   Genes: VAHSUH02_RS09160
   MetaNetX MNXR14578

7. ATP:branched-chain-fatty-acid 1-phosphotransferase
   ATP + H+ + Isobutyrate, 2-Methylpropanoate <-> 2-Methylpropanoyl phosphate + ADP  (cytosol)
   Genes: WP_005382746.1

8. Methylmalonyl-CoA mutase, EC 5.4.99.2
   Succinyl-CoA <-> (R)-methylmalonyl-CoA(5-)  (cytosol)
   Genes: VAHSUH02_RS07285 or WP_005378012.1 or WP_005380683.1 or O3598_RS06350
   MetaNetX MNXR3604

9. methylmalonyl-CoA epimerase, EC 5.1.99.1
   (R)-methylmalonyl-CoA(5-) <-> (S)-methylmalonyl-CoA(5-)  (cytosol)
   Genes: mce or VAHSUH02_RS07270
   MetaNetX MNXR83385

10. 3-Oxopropanoate:NADP+ oxidoreductase (decarboxylating, CoA-acetylating)
   CoA + 3-oxopropanoate + NADP+ <-> H+ + Malonyl-CoA + NADPH  (cytosol)
   Genes: WP_005383345.1 or VAHSUH02_RS05565
   MetaNetX MNXR8994

Genes: WP_038148760.1, VAHSUH02_RS09480, WP_005382746.1, VAHSUH02_RS09160, mce, VAHSUH02_RS07270, VAHSUH02_RS07285, WP_005378012.1, WP_005380683.1, O3598_RS06350, WP_005383345.1, VAHSUH02_RS05565, VAHSUH02_RS03130, VAHSUH02_RS03135, VAHSUH02_RS07200, WP_005382585.1, VAHSUH02_RS07920, pta

Subsystem: Propanoate metabolism